Lactobacillus sp. HMSC25A02 (Tjmoutinho/Lactobacillus), a genome-scale metabolic model of Lactobacillus sp. HMSC25A02: subsystems with one or two reactions
The model file names no subsystems; reactions are grouped by the subsystem or pathway that their identifiers have in BiGG, VMH, KEGG or MetaCyc, so a group may be only a fragment of its pathway.

- H2O + Isochorismate -> Pyruvate + 2,3-Dihydroxy-2,3-dihydrobenzoate in the cytosol. Isochorismate pyruvate-hydrolase (EC 3.3.2.1), encoded by 1581063_._3_._peg_._1781 or 1581063_._3_._peg_._1782.
Subsystem: Biosynthesis of siderophore group nonribosomal peptides

- H2O + NAD + trans-2-Methyl-5-isopropylhexa-2,5-dienal <-> NADH + 2 H+ + trans-2-Methyl-5-isopropylhexa-2,5-dienoic acid in the cytosol. trans-2-Methyl-5-isopropylhexa-2,5-dienal dehydrogenase (EC 1.2.1.-), encoded by 1581063_._3_._peg_._828.
- H2O + NAD + cis-2-Methyl-5-isopropylhexa-2,5-dienal <-> NADH + 2 H+ + cis-2-Methyl-5-isopropylhexa-2,5-dienoic acid in the cytosol. cis-2-Methyl-5-isopropylhexa-2,5-dienal dehydrogenase (EC 1.2.1.-), encoded by 1581063_._3_._peg_._828.
Subsystem: Limonene and pinene degradation

- S-Ribosylhomocysteine -> Homocysteine + 4-5-dihydroxy-2-3-pentanedione in the cytosol. S-ribosylhomocysteine lyase (EC 4.4.1.21), encoded by 1581063_._3_._peg_._130.
Subsystem: S-adenosyl-L-methionine cycle I

- H2O + H+ + Guanosine <-> NH3 + Xanthosine in the cytosol. Guanosine aminohydrolase (EC 3.5.4.15), encoded by 1581063_._3_._peg_._2204.
Subsystem: superpathway of purines degradation in plants

- Glycerol-3-phosphate + Ubiquinone-8 -> Glycerone-phosphate + Ubiquinol-8 in the cytosol. sn-glycerol 3-phosphate:ubiquinone-8 oxidoreductase (EC 1.1.5.3, 1.1.99.5), encoded by 1581063_._3_._peg_._24.
- Glycerol-3-phosphate + 2-Demethylmenaquinone 8 -> Glycerone-phosphate + 2-Demethylmenaquinol 8 in the cytosol. anaerobic glycerol-3-phosphate dehydrogenase (EC 1.1.5.3, 1.1.99.5), encoded by 1581063_._3_._peg_._24.
Subsystem: glycerol-3-phosphate to cytochrome bo oxidase electron transfer

- D-Arabinose5-phosphate <-> D-Ribulose5-phosphate in the cytosol. D-arabinose-5-phosphate aldose-ketose-isomerase (EC 5.3.1.13), encoded by 1581063_._3_._peg_._1508.
Subsystem: superpathway of (Kdo)2-lipid A biosynthesis

- H2O + PPi -> 2 Phosphate + H+ in the cytosol. diphosphate phosphohydrolase (EC 3.6.1.1), encoded by 1581063_._3_._peg_._2189 or 1581063_._3_._peg_._2303.
Subsystem: (aminomethyl)phosphonate degradation

- CTP + Ciliatine <-> PPi + H+ + CMPciliatine in the cytosol. CTP:ethanolamine-phosphate cytidylyltransferase (EC 2.7.7.14), encoded by 1581063_._3_._peg_._1451.
Subsystem: Phosphonate and phosphinate metabolism

- NAD + 2-Deoxy-D-gluconate <-> NADH + H+ + 3-Dehydro-2-deoxy-D-gluconate in the cytosol. 2-deoxy-D-gluconate 3-dehydrogenase (EC 1.1.1.125), encoded by 1581063_._3_._peg_._1507.
Subsystem: 2-deoxy-D-glucose 6-phosphate degradation

- H2O + NAD + beta-Alanopine <-> NADH + Pyruvate + H+ + beta-Alanine in the cytosol. N-(D-1-carboxyethyl)-beta-alanine:NAD+ oxidoreductase (beta-alanine-forming) (EC 1.5.1.26), encoded by 1581063_._3_._peg_._2157.
Subsystem: pyruvate fermentation to opines

- NAD + CoA + Acetaldehyde <-> NADH + Acetyl-CoA + H+ in the cytosol. acetaldehyde:NAD+ oxidoreductase (CoA-acetylating) (EC 1.2.1.10), encoded by 1581063_._3_._peg_._137.
- 2-Oxoglutarate + L-Phenylalanine <-> L-Glutamate + Phenylpyruvate in the cytosol. L-Phenylalanine:2-oxoglutarate aminotransferase (EC 2.6.1.1, 2.6.1.5, 2.6.1.57), encoded by (1581063_._3_._peg_._1912 or 1581063_._3_._peg_._2671) or (1581063_._3_._peg_._2202 or 1581063_._3_._peg_._2213).
Subsystem: Phenylalanine metabolism

- 2 Acetyl-CoA <-> CoA + Acetoacetyl-CoA in the cytosol. Acetyl-CoA:acetyl-CoA C-acetyltransferase (EC 2.3.1.9), encoded by 1581063_._3_._peg_._2631 or 1581063_._3_._peg_._2631.
- NAD + 1-Alcohol <-> NADH + H+ + RCHO in the cytosol. primary_alcohol:NAD+ oxidoreductase (EC 1.1.1.1, 1.1.1.71), encoded by 1581063_._3_._peg_._137 or 1581063_._3_._peg_._2055.
Subsystem: Fatty Acid Degradation

- S-Adenosyl-L-methionine + Cycloartenol <-> S-Adenosyl-homocysteine + H+ + 24-Methylenecycloartanol in the cytosol. rxn07312 (EC 2.1.1.41), encoded by 1581063_._3_._peg_._2156.
- S-Adenosyl-L-methionine + Zymosterol <-> S-Adenosyl-homocysteine + H+ + Fecosterol in the cytosol. S-Adenosyl-L-methionine:zymosterol C-methyltransferase (EC 2.1.1.41), encoded by 1581063_._3_._peg_._2156.
Subsystem: Steroid biosynthesis

- 2 Sucrose <-> D-Glucose + 1F-beta-D-Fructosylsucrose in the cytosol. sucrose:sucrose 1'-beta-D-fructosyltransferase (EC 2.4.1.99), encoded by 1581063_._3_._peg_._1217 or 1581063_._3_._peg_._1768 or 1581063_._3_._peg_._335.
Subsystem: fructan biosynthesis

- Glycerol [cytosol] <-> Glycerol [extracellular]. glycerol transport in/out via diffusion reversible, encoded by 1581063_._3_._peg_._164 or 1581063_._3_._peg_._23.
Subsystem: glycerol degradation I

- ATP + Dephospho-CoA <-> Adenine + 2'-(5''-triphosphoribosyl)-3'-dephospho-CoA in the cytosol. ATP:3'-dephospho-CoA 5-triphosphoribosyltransferase (EC 2.4.2.52, 2.7.8.25), encoded by 1581063_._3_._peg_._2878.
Subsystem: citrate lyase activation

- L-Arginine + Glyceraldehyde3-phosphate <-> Phosphate + H+ + L-N2-(2-Carboxyethyl)arginine in the cytosol. rxn03762 (EC 2.5.1.66), encoded by 1581063_._3_._peg_._939.
Subsystem: Clavulanic acid biosynthesis

- H2O + Acetyl-CoA + Acetoacetyl-CoA -> CoA + H+ + HMG-CoA in the cytosol. acetyl-CoA:acetoacetyl-CoA C-acetyltransferase (thioester-hydrolysing, carboxymethyl-forming) (EC 2.3.3.10, 4.1.3.5), encoded by 1581063_._3_._peg_._2633.
Subsystem: Synthesis and degradation of ketone bodies

- 2 GSH + 15(S)-HPETE <-> H2O + Oxidized glutathione + 15(S)-HETE in the cytosol. Glutathione: 15-HPETE oxidoreductase (EC 1.11.1.9), encoded by 1581063_._3_._peg_._594.
- 2 GSH + 5(S)-HPETE <-> H2O + Oxidized glutathione + 5-HETE in the cytosol. Glutathione: 5-HPETE oxidoreductase (EC 1.11.1.9), encoded by 1581063_._3_._peg_._594.
Subsystem: Arachidonic acid metabolism

- CMP + 2 H+ + Plasmenylethanolamine <-> CDPethanolamine + 1-Alkenyl-2-acylglycerol in the cytosol. rxn07261 (EC 2.7.8.1), encoded by 1581063_._3_._peg_._1100.
- CDPethanolamine + 1-Alkyl-2-acylglycerol <-> CMP + 2 H+ + 1-Alkyl-2-acylglycerophosphoethanolamine in the cytosol. CDPethanolamine:1-alkyl-2-acylglycerol ethanolaminephosphotransferase (EC 2.7.8.1), encoded by 1581063_._3_._peg_._1100.
Subsystem: Ether lipid metabolism

- ATP + Lipoate <-> PPi + Lipoyl-AMP in the cytosol. ATP:lipoate adenylyltransferase (EC 2.7.7.63), encoded by 1581063_._3_._peg_._2252.
Subsystem: Lipoic acid metabolism

- UDP-galactose + Undecaprenylphosphate <-> UMP + alpha-D-Galactosyl-diphosphoundecaprenol in the cytosol. UDP galactose:undecaprenyl-phosphate galactose phosphotransferase (EC 2.7.8.6), encoded by 1581063_._3_._peg_._1235 or 1581063_._3_._peg_._1925.
Subsystem: succinoglycan biosynthesis

- H+ + Selenophosphate + L-Seryl-tRNA(Sec) <-> Phosphate + L-Selenocysteinyl-tRNA(Sec) in the cytosol. selenophosphate:L-seryl-tRNASec selenium transferase (EC 2.9.1.1), encoded by 1581063_._3_._peg_._1457 or 1581063_._3_._peg_._723.
Subsystem: Selenocompound metabolism

- 2 H+ + 2 O2- -> O2 + H2O2 in the cytosol. Superoxide:superoxide oxidoreductase (EC 1.15.1.1), encoded by 1581063_._3_._peg_._3005.
Subsystem: superoxide radicals degradation

- H2O + NAD + 1-Hydroxy-2-naphthaldehyde <-> NADH + 2 H+ + 1-Hydroxy-2-naphthoate in the cytosol. rxn03921 (EC 1.2.1.-), encoded by 1581063_._3_._peg_._828.
- H2O + NAD + o-Formylbenzoic acid <-> NADH + 2 H+ + Phthalate in the cytosol. 2-formylbenzoate:NAD+ oxidoreductase (EC 1.2.1.78), encoded by 1581063_._3_._peg_._828.
Subsystem: Polycyclic aromatic hydrocarbon degradation

- 2-Oxo-6-aminocaproate -> H2O + H+ + delta1-Piperideine-2-carboxylate in the cytosol. 6-Amino-2-oxohexanoate cyclation, no gene assigned.
- H2O + NADP + Lysopine <-> NADPH + Pyruvate + L-Lysine + H+ in the cytosol. N2-(D-1-carboxylethyl)-L-lysine:NADP+ oxidoreductase (L-lysine-forming) (EC 1.5.1.16), encoded by 1581063_._3_._peg_._1213.
Subsystem: Lysine degradation

- S-Adenosyl-L-methionine + Apigenin <-> S-Adenosyl-homocysteine + H+ + Acacetin in the cytosol. S-Adenosyl-L-methionine:5,7,4'-trihydroxyflavone 4'-O-methyltransferase (EC 2.1.1.75), encoded by 1581063_._3_._peg_._1861.
Subsystem: Flavone and flavonol biosynthesis

- Isopentenyldiphosphate + Farnesyldiphosphate -> PPi + H+ + trans,trans,cis-Geranylgeranyl diphosphate in the cytosol. Farnesyl diphosphate:Isopentenyl diphosphate farnesyl cistransferase (EC 2.5.1.-), encoded by 1581063_._3_._peg_._1347.
Subsystem: rubber biosynthesis

- H2O + NADP + Nitrite <-> NADPH + H+ + Nitrate in the cytosol. nitrite:NADP+ oxidoreductase (EC 1.7.1.2, 1.7.1.3), encoded by 1581063_._3_._peg_._789.
Subsystem: Nitrogen metabolism

- DMAPP + Leachianone G <-> PPi + H+ + Sophoraflavanone G in the cytosol. dimethylallyl-diphosphate:leachianone-G 2''-dimethylallyltransferase (EC 2.5.1.71), encoded by 1581063_._3_._peg_._1420.
Subsystem: sophoraflavanone G biosynthesis

- Phosphoenolpyruvate + Glycerone <-> Pyruvate + Glycerone-phosphate in the cytosol. Phosphoenolpyruvate:glycerone phosphotransferase (EC 2.7.1.121), encoded by 1581063_._3_._peg_._2405 or 1581063_._3_._peg_._2405 or 1581063_._3_._peg_._2406 or 1581063_._3_._peg_._2407.
Subsystem: glycerol degradation V

- NAD + 6-Phospho-D-gluconate <-> NADH + CO2 + D-Ribulose5-phosphate in the cytosol. rxn11040 (EC 1.1.1.343, 1.1.1.44), encoded by 1581063_._3_._peg_._1444 or 1581063_._3_._peg_._429.
Subsystem: heterolactic fermentation

- ADP [cytosol] + Phosphate [cytosol] + 4 H+ [extracellular] <-> H2O [cytosol] + ATP [cytosol] + 3 H+ [cytosol]. F(1)-ATPase (EC 3.6.3.14, 7.1.2.2), encoded by 1581063_._3_._peg_._2883 and 1581063_._3_._peg_._2884 and 1581063_._3_._peg_._2885 and 1581063_._3_._peg_._2886 and 1581063_._3_._peg_._2887.
Subsystem: ATP biosynthesis

- L-Alanine <-> D-Alanine in the cytosol. alanine racemase (EC 5.1.1.1), encoded by 1581063_._3_._peg_._928 or 1581063_._3_._peg_._443.
- ATP + 2 D-Alanine -> ADP + Phosphate + H+ + Ala-Ala in the cytosol. D-AlanineD-Alanine ligase (ADP-forming) (EC 6.3.2.4), no gene assigned.
Subsystem: D-Alanine metabolism

- CTP + KDO -> PPi + H+ + CMP-KDO in the cytosol. CTP:3-deoxy-D-manno-octulosonate cytidylyltransferase (EC 2.7.7.38), encoded by 1581063_._3_._peg_._1346.
Subsystem: Lipopolysaccharide biosynthesis

- D-Lactate + Ubiquinone-8 -> Pyruvate + Ubiquinol-8 in the cytosol. D-lactate dehydrogenase (EC 1.1.-.-, 1.1.2.4, 1.1.5.-), encoded by 1581063_._3_._peg_._1911 or 1581063_._3_._peg_._534.
Subsystem: superpathway of methylglyoxal degradation

- H2O + 2'-Hydroxybiphenyl-2-sulfinate <-> Sulfite + 2-Biphenylol in the cytosol. 2'-hydroxybiphenyl-2-sulfinate sulfohydrolase (EC 3.13.1.3), encoded by 1581063_._3_._peg_._1522 or 1581063_._3_._peg_._718.
Subsystem: dibenzothiophene desulfurization

- H2O + 3-Ketolactose <-> beta-D-Glucose + 3-Keto-beta-D-galactose in the cytosol. 3-Ketolactose galactohydrolase (EC 3.2.1.23), encoded by 1581063_._3_._peg_._377.
Subsystem: lactose degradation II

- Violaxanthin <-> Neoxanthin in the cytosol. violaxanthin-neoxanthin isomerase (epoxide-opening) (EC 5.3.99.9), encoded by 1581063_._3_._peg_._1044 or 1581063_._3_._peg_._1889.
- 9'-cis-Neoxanthin <-> 9-cis-Violaxanthin in the cytosol. violaxanthin-neoxanthin isomerase (epoxide-opening) (EC 5.3.99.9), encoded by 1581063_._3_._peg_._1044 or 1581063_._3_._peg_._1889.
Subsystem: Carotenoid biosynthesis

- (Z)-Phenylacetaldehyde oxime <-> H2O + Benzyl cyanide in the cytosol. (Z)-phenylacetaldehyde-oxime hydro-lyase (EC 4.99.1.7), encoded by 1581063_._3_._peg_._928.
Subsystem: Cyanoamino acid metabolism

- Isopentenyldiphosphate + Geranylgeranyl diphosphate -> PPi + H+ + pendp in the cytosol. geranylgeranyl-diphosphate:isopentenyl-diphosphate transtransferase (EC 2.5.1.81), encoded by (1581063_._3_._peg_._1975 or 1581063_._3_._peg_._2094) or 1581063_._3_._peg_._1976.
Subsystem: ophiobolin F biosynthesis

- NADH + H+ + Chloral hydrate <-> H2O + NAD + Trichloroethanol in the cytosol. Trichloroethanol:NAD+ oxidoreductase (EC 1.1.1.1), encoded by 1581063_._3_._peg_._137 or 1581063_._3_._peg_._2055.
Subsystem: Metabolism of xenobiotics by cytochrome P450

- CMP-N-acetylneuraminate + GM3 <-> CMP + H+ + GD3 in the cytosol. CMP-N-acetylneuraminate:alpha-N-acetylneuraminyl-2,3-beta-D-galactoside alpha-2,8-N-acetylneuraminyltransferase (EC 2.4.99.8), encoded by 1581063_._3_._peg_._1401.
- H2O + GM1 <-> Galactose + GM2 in the cytosol. D-Galactosyl-N-acetyl-D-galactosaminyl-(N-acetylneuraminyl)-D- galactosyl-D-glucosylceramide galactohydrolase (EC 3.2.1.23), encoded by 1581063_._3_._peg_._377.
Subsystem: Glycosphingolipid biosynthesis - ganglio series

- H+ + 4-Carboxymuconolactone -> CO2 + 3-oxoadipate-enol-lactone in the cytosol. 4-Carboxymuconolactone carboxy-lyase (EC 4.1.1.44), encoded by 1581063_._3_._peg_._2933 or 1581063_._3_._peg_._2934.
- H2O + NADP + CO2 + Quinol -> NADPH + O2 + 2 H+ + 4-Hydroxybenzoate in the cytosol. 4-hydroxybenzoate,NADPH:oxygen oxidoreductase (1-hydroxylating, decarboxylating) (EC 1.14.13.64), no gene assigned.
Subsystem: Benzoate degradation

- ATP + CoA + ocdca -> PPi + AMP + H+ + strcoa in the cytosol. acyl-coenzyme A ligase (EC 6.2.1.3), encoded by 1581063_._3_._peg_._2583.
- ATP + CoA + Myristic acid -> PPi + AMP + H+ + Myristoyl-CoA in the cytosol. acyl-coenzyme A ligase (EC 6.2.1.3), encoded by 1581063_._3_._peg_._2583.
Subsystem: long-chain fatty acid activation

- Mandelonitrile + Vicianose <-> H2O + (R)-Vicianin in the cytosol. rxn02604 (EC 3.2.1.119), encoded by 1581063_._3_._peg_._872.
Subsystem: vicianin bioactivation

- NADPH + H+ + N2-Acetyl-L-aminoadipyl-delta-phosphate -> NADP + Phosphate + N2-Acetyl-L-aminoadipate semialdehyde in the cytosol. rxn04658 (EC 1.2.1.-), encoded by 1581063_._3_._peg_._828.
Subsystem: L-lysine biosynthesis V

- NAD + CoA + 2-Oxoglutarate <-> NADH + CO2 + Succinyl-CoA in the cytosol. 2-Oxoglutarate dehydrogenase complex (EC 1.2.1.M9, 1.2.4.2, 1.8.1.4), encoded by 1581063_._3_._peg_._2416.
Subsystem: superpathway of cytosolic glycolysis (plants), pyruvate dehydrogenase and TCA cycle

- PRPP + 5-FU <-> PPi + 5-Fluorouridine monophosphate in the cytosol. 5-fluorouridine monophosphate:diphosphate phospho-alpha-D-ribosyl-transferase (EC 2.4.2.10), encoded by 1581063_._3_._peg_._2666.
- H2O + H+ + 5'-Deoxy-5-fluorocytidine <-> NH3 + Doxifluridine in the cytosol. 5'-deoxy-5-fluorocytidine aminohydrolase (EC 3.5.4.5), encoded by 1581063_._3_._peg_._1404.
Subsystem: Drug metabolism - other enzymes

- CO2 + 2-Oxobutyrate <-> H+ + Methyloxaloacetate in the cytosol. methyloxaloacetate carboxy-lyase (2-oxobutanoate-forming) (EC 4.1.1.3), encoded by 1581063_._3_._peg_._2273.
Subsystem: C5-Branched dibasic acid metabolism

- O2 + 2 p-hydroxyphenylpyruvate <-> 2 CO2 + 2 4-Hydroxyphenylacetate in the cytosol. 4-Hydroxyphenylpyruvate:oxygen oxidoreductase (decarboxylating) (EC 1.2.3.13), encoded by 1581063_._3_._peg_._1897 or 1581063_._3_._peg_._2635.
- NAD + 3,4-Dihydroxyphenylethyleneglycol <-> NADH + H+ + 3,4-Dihydroxymandelaldehyde in the cytosol. 3,4-Dihydroxyphenylethyleneglycol:NAD+ oxidoreductase (EC 1.1.1.1), encoded by 1581063_._3_._peg_._137 or 1581063_._3_._peg_._2055.
Subsystem: Tyrosine metabolism

- ATP + Sedoheptulose7-phosphate <-> ADP + H+ + Sedoheptulose 1,7-bisphosphate in the cytosol. ATP:Sedoheptulose 7-phosphate 1-phosphotransferase (EC 2.7.1.11), encoded by 1581063_._3_._peg_._1190 or 1581063_._3_._peg_._2925.
Subsystem: sedoheptulose bisphosphate bypass

- dTDP-4-amino-4,6-dideoxy-D-glucose <-> NH3 + dTDP-3-oxo-4,6-dideoxy-D-glucose in the cytosol. dTDP-4-amino-4,6-dideoxy-D-glucose ammonia-lyase(dTDP-3-oxo-4,6-dideoxy-D-glucose-forming) (EC 4.3.1.-), encoded by 1581063_._3_._peg_._262.
Subsystem: Polyketide sugar unit biosynthesis

- NADP + D-glucose-6-phosphate <-> NADPH + H+ + 6-phospho-D-glucono-1-5-lactone in the cytosol. D-glucose-6-phosphate:NADP+ 1-oxidoreductase (EC 1.1.1.363, 1.1.1.49), encoded by 1581063_._3_._peg_._139.
Subsystem: pentose phosphate pathway (oxidative branch) I

- 3 S-Adenosyl-L-methionine <-> 4 H+ + 3 5-Methylthioadenosine + Nicotianamine in the cytosol. S-adenosyl-L-methionine:S-adenosyl-L-methionine 3-amino-3-carboxypropyltransferase (EC 2.5.1.43), encoded by 1581063_._3_._peg_._2454.
Subsystem: 2'-deoxymugineic acid phytosiderophore biosynthesis

- D-Arabinonate <-> H2O + 2-Dehydro-3-deoxy-D-xylonate in the cytosol. D-Arabinonate hydro-lyase (EC 4.2.1.5), encoded by 1581063_._3_._peg_._2402.
Subsystem: superpathway of pentose and pentitol degradation

- 1-4-Dihydroxy-2-naphthoate + Farnesylfarnesylgeraniol -> CO2 + PPi + 2-Demethylmenaquinol 8 in the cytosol. 1,4-dihydroxy-2-naphthoate octaprenyltransferase (EC 2.5.1.74), no gene assigned.
- S-Adenosyl-L-methionine + 2-Demethylmenaquinol 8 -> S-Adenosyl-homocysteine + H+ + Menaquinol 8 in the cytosol. S-adenosylmethione:2-demthylmenaquinole methyltransferase (menaquinone 8) (EC 2.1.1.163), no gene assigned.
Subsystem: superpathway of chorismate metabolism

- UDP-N-acetyl-D-mannosamine + Undecaprenyl diphospho N-acetyl-glucosamine -> UDP + N-Acetyl-beta-D-mannosaminyl-1,4-N-acetyl-D- glucosaminyldiphosphoundecaprenol in the cytosol. UDP-N-acetyl-D-mannosamine:N-acetyl-beta-D-glucosaminyldiphosphoundecaprenol beta-1,4-N-acetylmannosaminyltransferase (EC 2.4.1.187), no gene assigned.
Subsystem: poly(ribitol phosphate) wall teichoic acid biosynthesis I (B. subtilis)

- UDP-N-acetylglucosamine + Undecaprenylphosphate -> UMP + Undecaprenyl diphospho N-acetyl-glucosamine in the cytosol. UDP-N-acetyl-D-glucosamine:undecaprenyl-phosphate N-acetyl-D-glucosamine phosphotransferase (EC 2.7.8.33), no gene assigned.
Subsystem: enterobacterial common antigen biosynthesis